One subsystem of Path2Models BMID000000141697, a genome-scale metabolic model of Blattabacterium sp. (Mastotermes darwiniensis) str. MADAR: 18 reactions and 20 genes.
The model assigns no subsystems; reactions are grouped by the KEGG pathway of their KEGG reaction, so a group may be only a fragment of its pathway. Arrows are two-way because the pipeline did not curate directions.

1. Acetyl-CoA:carbon-dioxide ligase (ADP-forming), EC 6.4.1.2
   H(+) + malonyl-CoA(5-) + ADP + phosphate ⇌ acetyl-CoA(4-) + ATP + bicarbonate  (intracellular)
   Genes: MADAR_201 or MADAR_237 or MADAR_238 or MADAR_457
   KEGG R00742

2. acetyl-CoA:enzyme N6-(dihydrolipoyl)lysine S-acetyltransferase, EC 2.3.1.12
   dihydrolipoylprotein + acetyl-CoA(4-) ⇌ CoA + [Dihydrolipoyllysine-residue acetyltransferase] S-acetyldihydrolipoyllysine  (intracellular)
   Genes: MADAR_514 or MADAR_170 or MADAR_399 or MADAR_464 or MADAR_513
   KEGG R02569

3. R03270, EC 1.2.4.1
   H(+) + [Dihydrolipoyllysine-residue acetyltransferase] S-acetyldihydrolipoyllysine + Thiamine diphosphate ⇌ 2-Hydroxyethyl-ThPP + Enzyme N6-(lipoyl)lysine  (intracellular)
   Genes: MADAR_170 or MADAR_513 or MADAR_399 or MADAR_464 or MADAR_514
   KEGG R03270

4. pyruvate:thiamin diphosphate acetaldehydetransferase (decarboxylating), EC 1.2.4.1, 2.2.1.6, 4.1.1.1
   H(+) + H(+) + pyruvate + Thiamine diphosphate ⇌ CO(2) + 2-Hydroxyethyl-ThPP  (intracellular)
   Genes: MADAR_170 or MADAR_513 or MADAR_399 or MADAR_464 or MADAR_514
   KEGG R00014

5. ATP:oxaloacetate carboxy-lyase (transphosphorylating;phosphoenolpyruvate-forming), EC 4.1.1.49
   CO(2) + ADP + phosphoenolpyruvate ⇌ ATP + oxaloacetate  (intracellular)
   Genes: MADAR_535
   KEGG R00341

6. (S)-malate:NAD+ oxidoreductase, EC 1.1.1.299, 1.1.1.37, 1.1.1.38
   H(+) + NADH(2-) + oxaloacetate ⇌ NAD(+) + (S)-malate  (intracellular)
   Genes: MADAR_023
   KEGG R00342

7. (S)-malate hydro-lyase (fumarate-forming), EC 4.2.1.2
   H2O + fumarate(2-) ⇌ (S)-malate  (intracellular)
   Genes: MADAR_257
   KEGG R01082

8. (S)-Malate:NADP+ oxidoreductase(oxaloacetate-decarboxylating), EC 1.1.1.38, 1.1.1.39, 1.1.1.40, 4.1.1.3
   CO(2) + pyruvate + NADPH ⇌ NADP(+) + (S)-malate  (intracellular)
   Genes: MADAR_142
   KEGG R00216

9. (S)-malate:NAD+ oxidoreductase (decarboxylating), EC 1.1.1.38, 1.1.1.39, 1.1.1.40, 4.1.1.3
   NAD(+) + (S)-malate ⇌ NADH(2-) + CO(2) + pyruvate  (intracellular)
   Genes: MADAR_142
   KEGG R00214

10. pyruvate:ferredoxin 2-oxidoreductase (CoA-acetylating), EC 1.2.7.-, 1.2.7.1
   H(+) + CO(2) + reduced ferredoxin + acetyl-CoA(4-) ⇌ CoA + oxidized ferredoxin + pyruvate  (intracellular)
   Genes: MADAR_170 or MADAR_399 or MADAR_464 or MADAR_513 or MADAR_514
   KEGG R01196

11. ATP:pyruvate 2-O-phosphotransferase, EC 2.7.1.40
   pyruvate + ATP ⇌ H(+) + ADP + phosphoenolpyruvate  (intracellular)
   Genes: MADAR_177
   KEGG R00200

12. phosphate:oxaloacetate carboxy-lyase (adding phosphate;phosphoenolpyruvate-forming), EC 4.1.1.31
   H(+) + oxaloacetate + phosphate ⇌ CO(2) + H2O + phosphoenolpyruvate  (intracellular)
   Genes: MADAR_535
   KEGG R00345

13. GTP:oxaloacetate carboxy-lyase (adding GTP;phosphoenolpyruvate-forming), EC 4.1.1.32
   H(+) + oxaloacetate + GTP ⇌ CO(2) + GDP(2-) + phosphoenolpyruvate  (intracellular)
   Genes: MADAR_535
   KEGG R00431

14. ITP:oxaloacetate carboxy-lyase (adding ITP; phosphoenolpyruvate-forming), EC 4.1.1.32, 4.1.1.49
   H(+) + CO(2) + phosphoenolpyruvate + IDP ⇌ ITP(3-) + oxaloacetate  (intracellular)
   Genes: MADAR_535
   KEGG R00726

15. (S)-malate:NADP+ oxidoreductase, EC 1.1.1.299, 1.1.1.82
   H(+) + oxaloacetate + NADPH ⇌ NADP(+) + (S)-malate  (intracellular)
   Genes: MADAR_023
   KEGG R00343

16. Acetyl-CoA:formate C-acetyltransferase, EC 1.97.1.4, 2.3.1.54
   CoA + pyruvate ⇌ acetyl-CoA(4-) + formate  (intracellular)
   Genes: MADAR_170 or MADAR_399 or MADAR_464 or MADAR_513 or MADAR_514
   KEGG R00212

17. enzyme N6-(dihydrolipoyl)lysine:NAD+ oxidoreductase, EC 1.8.1.4
   H(+) + NADH(2-) + Enzyme N6-(lipoyl)lysine ⇌ dihydrolipoylprotein + NAD(+)  (intracellular)
   Genes: MADAR_399 or MADAR_464 or MADAR_005 or MADAR_041 or MADAR_042 or MADAR_170 or MADAR_513 or MADAR_514
   KEGG R07618

18. Succinate:ubiquinone oxidoreductase, EC 1.3.5.1
   succinate(2-) + Ubiquinone ⇌ Ubiquinol + fumarate(2-)  (intracellular)
   Genes: MADAR_458 or MADAR_459 or MADAR_460
   KEGG R02164

Subsystem: Pyruvate metabolism